AGORA2 Enterococcus faecalis B4018, a genome-scale metabolic model of Enterococcus faecalis B4018: subsystems with one or two reactions

Benzoate degradation
1. 4-oxalocrotonate tautomerase (2HMCOXT), EC 5.3.2.6
   2-Hydroxymuconate <=> 4-Oxalocrotonate  (cytosol)
   Genes: SQ7_RS16380
2. 4-carboxymuconolactone decarboxylase (CMLDC), EC 4.1.1.44
   2-Carboxy-2,5-dihydro-5-oxofuran-2-acetate + H+ => 5-Oxo-4,5-dihydrofuran-2-acetate + CO2  (cytosol)
   Genes: SQ7_RS17010

Vitamin B6 metabolism
1. 4-Hydroxy-L-threonine synthase (4HTHRS), EC 4.2.3.1
   H2O + O-Phospho-4-hydroxy-L-threonine => 4-Hydroxy-L-threonine + phosphate  (cytosol)
   Genes: SQ7_RS14490
2. Pyridoxal Kinase (PYDXK), EC 2.7.1.35
   ATP + Pyridoxal => ADP + H+ + Pyridoxal 5-phosphate  (cytosol)

Aminobenzoate degradation
1. 4-Nitrophenyl phosphate phosphohydrolase (4NTPPH2), EC 3.1.3.1, 3.1.3.2, 3.1.3.41
   4-nitrophenyl phosphate(2-) + H2O => H+ + phosphate + 4-Hydroxynitrobenzene, p-Nitrophenol  (cytosol)
   Genes: SQ7_RS17355

Ascorbate and aldarate metabolism
1. L-ascorbate 6-phosphate lactonase (ASCBPL), EC 3.1.1.-
   L-ascorbate-6-phosphate + H2O => 3-keto-L-gulonate-6-phosphate + H+  (cytosol)
   Genes: SQ7_RS08535

Beta-alanine metabolism
1. Aspartate 1-Decarboxylase (ASP1DC), EC 4.1.1.11, 4.1.1.15
   L-aspartate + H+ => beta-alanine + CO2  (cytosol)
   Genes: 1157400.3.1832.peg

Biotin metabolism
1. biotin-carboxyl-carrier-protein:carbon-dioxide ligase (ADP-forming) (BTNCLi)
   Holocarboxylase (biotin covalent bound to Lys residue of apoC) + ATP + Bicarbonate => ADP + Carboxybiotin-carboxyl-carrier protein + H+ + phosphate  (cytosol)
   Genes: SQ7_RS16475 and SQ7_RS16465 and SQ7_RS18595 and unknown gene

Nucleotide sugar metabolism
1. Glucose-1-Phosphate Thymidylyltransferase (G1PTT), EC 2.7.7.24
   dTTP + D-Glucose 1-phosphate + H+ => dTDP-glucose(2-) + Diphosphate  (cytosol)
   Genes: SQ7_RS13660
2. DTDPglucose 4, 6-Dehydratase (TDPGDH), EC 4.2.1.46
   dTDP-glucose(2-) => dTDP-4-dehydro-6-deoxy-alpha-D-glucose(2-) + H2O  (cytosol)
   Genes: SQ7_RS13565 or SQ7_RS13650

Heparan sulfate degradation
1. B-galactosidase (Lactulose) (GALASE_LACTL)
   H2O + Lactulose => D-Fructose + D-Galactose  (cytosol)
   Genes: 1157400.3.1826_15.peg or 1157400.3.2543_12.peg or 1157400.3.833_15.peg

tRNA Charging
1. glutamyl-tRNA reductase (GLUTRR), EC 1.2.1.70
   L-Glutamyl-tRNA(Glu) + H+ + NADPH => L-Glutamate 1-semialdehyde + NADP+ + tRNA (Glu)  (cytosol)
2. Glutamyl-tRNA synthetase (GLUTRS), EC 6.1.1.17
   ATP + L-glutamate + tRNA (Glu) => AMP + L-Glutamyl-tRNA(Glu) + Diphosphate  (cytosol)
   Genes: SQ7_RS04340

Tetrahydrobiopterin metabolism
1. GTP Cyclohydrolase I (GTPCI), EC 3.5.4.16
   GTP + H2O => 7,8-dihydroneopterin 3-triphosphate(4-) + Formate + H+  (cytosol)
   Genes: 1157400.3.3137_1.peg

Miscellaneous
1. Carboxylic Acid Dissociation (H2CO3D), EC 4.2.1.1
   CO2 + H2O <=> H+ + Bicarbonate  (cytosol)

Selenoamino acid metabolism
1. Cystathionine Gamma-Lyase (HMR_7137), EC 4.4.1.1
   H2O + selenomethionine <=> 2-Oxobutanoate + Methaneselenol + Ammonium  (cytosol)
   Genes: 1157400.3.284.peg
2. Selenophosphate Synthase (SELNPS), EC 2.7.9.3
   ATP + H2O + Selenide => AMP + phosphate + Selenophosphate  (cytosol)
   Genes: SQ7_RS15020

Biosynthesis of siderophore group nonribosomal peptides
1. isochorismatase (ICHORT), EC 3.3.2.1
   H2O + Isochorismate => 2,3-Dihydro-2,3-dihydroxybenzoate + Pyruvate  (cytosol)
   Genes: SQ7_RS17920

Unassigned
1. Oxaloacetate Decarboxylase (OAADC), EC 1.1.1.38, 1.1.1.40, 4.1.1.-, 4.1.1.3
   H+ + Oxaloacetate => CO2 + Pyruvate  (cytosol)
   Genes: SQ7_RS04060 or SQ7_RS04100 or SQ7_RS04095 or SQ7_RS04055
2. ATP:(R)-Glycerate 3-Phosphotransferase Ec:2.7.1.31 (r0339)
   ATP + D-glycerate => 3-Phospho-D-glycerate + ADP + H+  (cytosol)
   Genes: SQ7_RS15380

Oxidative phosphorylation
1. Inorganic Diphosphatase (PPA), EC 3.6.1.1
   H2O + Diphosphate => H+ + 2 phosphate  (cytosol)
   Genes: SQ7_RS10885

Lipoate metabolism
1. RE1944 (RE1944C), EC 2.3.1.65
   ATP + Lipoate <=> lipoyl-AMP(1-) + Diphosphate  (cytosol)
   Genes: SQ7_RS06180 or SQ7_RS15815

Lipopolysaccharide biosynthesis
1. dTDP-4-dehydrorhamnose reductase, reversible (TDPDRRr), EC 1.1.1.133
   dTDP-4-dehydro-6-deoxy-L-mannose(2-) + H+ + NADPH <=> dTDP-L-rhamnose + NADP+  (cytosol)
   Genes: SQ7_RS13645

Others
1. Peptide-methionine thioredoxin-disulfide S-oxidoreductase (TRDOXOX)
   H2O + Peptide-L-methionine + Oxidized thioredoxin <=> Peptide-L-methionine (R)-S-oxide + Reduced thioredoxin  (cytosol)
   Genes: SQ7_RS18250

Sulfur metabolism
1. Thioredoxin reductase (EC 1.8.1.9) (TRDRr)
   H+ + NADPH + Oxidized thioredoxin <=> NADP+ + Reduced thioredoxin  (cytosol)
   Genes: SQ7_RS09580 or SQ7_RS16580